One subsystem of Path2Models BMID000000141164, a genome-scale metabolic model of Francisella tularensis subsp. tularensis (strain FSC 198): 3 reactions and 1 gene.
The model assigns no subsystems; reactions are grouped by the KEGG pathway of their KEGG reaction, so a group may be only a fragment of its pathway. Arrows are two-way because the pipeline did not curate directions.

reaction | equation | compartment | EC | gene rule | PMID
ATP:sulfate adenylyltransferase | H(+) + ATP + sulfate <-> diphosphate(3-) + adenosine 5'-phosphosulfate | intracellular | 2.7.7.4 | FTF1050c | -
ADP:sulfate adenylyltransferase | H(+) + sulfate + ADP <-> adenosine 5'-phosphosulfate + phosphate | intracellular | 2.7.7.5 | FTF1050c | -
Adenylylsulfate sulfohydrolase | H2O + adenosine 5'-phosphosulfate <-> 2 H(+) + AMP + sulfate | intracellular | 3.6.2.1 | FTF1050c | -

Subsystem: Sulfur metabolism